One subsystem of AGORA2 Enterococcus faecalis TUSoD Ef11, a genome-scale metabolic model of Enterococcus faecalis TUSoD Ef11, version 2.01: 61 reactions and 42 genes.

- dTDP-4-amino-4,6-dideoxy-D-galactose <-> dTDP-3-oxo-4,6-dideoxy-D-glucose + Ammonium in the cytosol. dTDP-4-amino-4,6-dideoxy-D-glucose ammonia-lyase(dTDP-3-oxo-4,6-dideoxy-D-glucose-forming), encoded by HMPREF0347_RS21455 or WP_002389554.1.
- CMP + 2 H+ + Plasmenylethanolamine <-> 1-Alkenyl-2-acylglycerol + CDP-ethanolamine(1-) in the cytosol. R07384, encoded by HMPREF0347_RS10145 or WP_002355894.1. MetaNetX MNXR17268.
- N-Acetyl-beta-D-mannosaminyl-1,4-N-acetyl-D- glucosaminyldiphosphoundecaprenol + 45 CDPglycerol <-> 45 CMP + 45 H+ + Prenol-45n teichoic acid in the cytosol. CDP-glycerol polyglycerophosphate glycerophosphotransferase, no gene assigned. MetaNetX MNXR28650.
- 45 D-alanine + 45 ATP + Prenol-45n teichoic acid -> 45 AMP + 45 H2O + 45 Diphosphate + Prenol-45n teichoic acid-alanine substituted in the cytosol. D-alanine-polyphosphoribitol ligase, encoded by (WP_002356389.1 or HMPREF0347_RS12090) and HMPREF0347_RS12085 and HMPREF0347_RS12095 and HMPREF0347_RS12080. MetaNetX MNXR28649.
- Peptidoglycan polymer (n-1 subunits) + Prenol-45n teichoic acid-alanine substituted <-> glycerol teichoic acid (n=45), linked, D-ala substituted + Undecaprenyl phosphate in the cytosol. Teichoic acid D-alanine substituted export, encoded by HMPREF0347_RS14295 and HMPREF0347_RS14300. MetaNetX MNXR28654.
- UDP-N-acetyl-alpha-D-glucosamine(2-) + Undecaprenyl phosphate -> UMP + Undecaprenyl diphospho N-acetyl-glucosamine in the cytosol. UDP-N-acetylglucosamine:undecaprenylphosphate N-acetylglucosamine -1-phosphate transferase (EC 2.7.8.33), encoded by HMPREF0347_RS14240. MetaNetX MNXR81467.
- H2O + 30 UDP-N-acetyl-D-galactosamine(2-) + 30 UDPglucose <-> minor teichoic acid (acetylgalactosamine glucose phosphate, n=30) + 30 UDP + 30 UMP in the cytosol. Minor teichoic acid synthesis (n=30), no gene assigned. MetaNetX MNXR84311.
- UDP-N-acetylmuramoyl-L-alanyl-gamma-D-glutamyl-L-lysyl-D-alanyl-D-alanine + Undecaprenyl phosphate -> Undecaprenyl-diphospho-N-acetylmuramoyl-L-alanyl-gamma-D-glutamyl-L-lysyl-D-alanyl-D-alanine + UMP in the cytosol. phospho-N-acetylmuramoyl-pentapeptide-transferase (gamma-glutamate) (EC 2.7.8.13), encoded by HMPREF0347_RS10145 or WP_002355894.1. MetaNetX MNXR55822.
- Undecaprenyl-diphospho-N-acetylmuramoyl-L-alanyl-gamma-D-glutamyl-L-lysyl-D-alanyl-D-alanine + UDP-N-acetyl-alpha-D-glucosamine(2-) -> H+ + Undecaprenyl-diphospho-N-acetylmuramoyl-(N-acetylglucosamine)-L-alanyl-gamma-D-glutamyl-L-lysyl-D-alanyl-D-alanine + UDP in the cytosol. UDP-N-acetylglucosamine-N-acetylmuramyl-(pentapeptide)pyrophosphoryl-undecaprenol N-acetylglucosamine transferase (EC 2.4.1.227), encoded by WP_002388880.1 or HMPREF0347_RS10135. MetaNetX MNXR55984.
- ATP + Ammonium + Undecaprenyl-diphospho-N-acetylmuramoyl-(N-acetylglucosamine)-L-alanyl-gamma-D-glutamyl-L-lysyl-D-alanyl-D-alanine -> ADP + H+ + phosphate + Undecaprenyl-diphospho-N-acetylmuramoyl-(N-acetylglucosamine)-L-alanyl-D-isoglutaminyl-L-lysyl-D-alanyl-D-alanine in the cytosol. glutamine synthetase (uaaGgla) (EC 6.3.1.2), encoded by HMPREF0347_RS14405. MetaNetX MNXR83020.
- Undecaprenyl phosphate + UDP-N-acetylmuramoyl-L-alanyl-D-glutamyl-meso-2,6-diaminopimeloyl-D-alanyl-D-alanine -> Undecaprenyl-diphospho-N-acetylmuramoyl-L-alanyl-D-glutamyl-meso-2,6-diaminopimeloyl-D-alanyl-D-alanine + UMP in the cytosol. phospho-N-acetylmuramoyl-pentapeptide-transferase (meso-2,6-diaminopimelate) (EC 2.7.8.13), encoded by HMPREF0347_RS10145 or WP_002355894.1. MetaNetX MNXR4101.
- UDP-N-acetyl-alpha-D-glucosamine(2-) + Undecaprenyl-diphospho-N-acetylmuramoyl-L-alanyl-D-glutamyl-meso-2,6-diaminopimeloyl-D-alanyl-D-alanine -> H+ + Undecaprenyl-diphospho-N-acetylmuramoyl-(N-acetylglucosamine)-L-ala-D-glu-meso-2,6-diaminopimeloyl-D-ala-D-ala + UDP in the cytosol. UDP-N-acetylglucosamine-N-acetylmuramyl-(pentapeptide)pyrophosphoryl-undecaprenol N-acetylglucosamine transferase (EC 2.4.1.227), encoded by WP_002388880.1 or HMPREF0347_RS10135. MetaNetX MNXR55985.
- ATP + Ammonium + Undecaprenyl-diphospho-N-acetylmuramoyl-(N-acetylglucosamine)-L-ala-D-glu-meso-2,6-diaminopimeloyl-D-ala-D-ala -> ADP + H+ + phosphate + Undecaprenyl-diphospho-N-acetylmuramoyl-(N-acetylglucosamine)-L-alanyl-D-glutaminyl-meso-2,6-diaminopimeloyl-D-alanyl-D-alanine in the cytosol. glutamine synthetase (uaagmda) (EC 6.3.1.2), encoded by HMPREF0347_RS14405. MetaNetX MNXR83021.
- Peptidoglycan polymer (n-1 subunits) + H+ + Undecaprenyl-diphospho-N-acetylmuramoyl-(N-acetylglucosamine)-L-ala-D-glu-meso-2,6-diaminopimeloyl-D-ala-D-ala -> Peptidoglycan polymer (n subunits) + CO2 + Undecaprenyl diphosphate in the cytosol. Peptidoglycan subunit synthesis, encoded by HMPREF0347_RS09310 or HMPREF0347_RS19580 or HMPREF0347_RS15740. MetaNetX MNXR67415.
- H2O + Undecaprenyl diphosphate -> H+ + phosphate + Undecaprenyl phosphate in the cytosol. undecaprenyl-diphosphatase (EC 3.6.1.27), no gene assigned. MetaNetX MNXR55989.
- Peptidoglycan polymer (n-1 subunits) + Prenol-45n teichoic acid-glucose substituted <-> glycerol teichoic acid (n=45), linked, glucose substituted + Undecaprenyl phosphate in the cytosol. Teichoic acid glucose substituted export, encoded by HMPREF0347_RS14295 and HMPREF0347_RS14300. MetaNetX MNXR28653.
- Peptidoglycan polymer (n-1 subunits) + Prenol-45n teichoic acid <-> glycerol teichoic acid (n=45), linked, unsubstituted + Undecaprenyl phosphate in the cytosol. Teichoic acid unsubstituted export, encoded by HMPREF0347_RS14300 and HMPREF0347_RS14295. MetaNetX MNXR28652.
- Prenol-45n teichoic acid + 45 UDPglucose <-> 45 H+ + Prenol-45n teichoic acid-glucose substituted + 45 UDP in the cytosol. Polyglycerol-phosphate alpha-glucosyltransferase, no gene assigned. MetaNetX MNXR80491.
- Ethanolamine -> Acetaldehyde + Ammonium in the cytosol. Ethanolamine ammonia-lyase (EC 4.3.1.7), encoded by HMPREF0347_RS16270 or (HMPREF0347_RS16275 or WP_002363986.1) or (HMPREF0347_RS13665 or WP_002356808.1). Rhea 15316; KEGG R00749; MetaNetX MNXR97968.
- Acetyl-CoA + D-Glucosamine 1-phosphate -> N-Acetyl-D-glucosamine 1-phosphate + CoA + H+ in the cytosol. glucosamine-1-phosphate N-acetyltransferase (EC 2.3.1.157), encoded by 553209.3.2129_5_4.peg. MetaNetX MNXR2417.
- ATP + Ammonium + Undecaprenyl-diphospho-N-acetylmuramoyl-(N-acetylglucosamine)-L-alanyl-D-glutamyl-L-lysyl-D-alanyl-D-alanine -> ADP + H+ + phosphate + Undecaprenyl-diphospho-N-acetylmuramoyl-(N-acetylglucosamine)-L-alanyl-D-glutaminyl-L-lysyl-D-alanyl-D-alanine in the cytosol. glutamine synthetase (uaaAgld) (EC 6.3.1.2), encoded by HMPREF0347_RS14405. MetaNetX MNXR83019.
- Glycerol 3-phosphate + fa6coa,Iso-C16:0 CoA Isohexadecanoyl-CoA <-> 1-hexadecanoyl-sn-glycerol 3-phosphate + CoA in the cytosol. Hexadecanoyl(palmitoyl)-glycerol-3-phosphate O-acyltransferase, encoded by WP_002360243.1 or (HMPREF0347_RS17970 and HMPREF0347_RS16215). MetaNetX MNXR80496.
- 1,2-Diisoheptadecanoyl-sn-glycerol + UDPglucose <-> H+ + Monoglucosyl-1,2 diisoheptadecanoylglycerol + UDP in the cytosol. isoheptadecanoyl-UDP-glucosyltransferase (monoglucosyl), no gene assigned. MetaNetX MNXR80528.
- Monoglucosyl-1,2 diisoheptadecanoylglycerol + UDPglucose <-> Diglucosyl-1,2 diisoheptadecanoylglycerol + H+ + UDP in the cytosol. isoheptadecanoyl-UDP-glucosyltransferase (diglucosyl), no gene assigned. MetaNetX MNXR80519.
- 24 CDPglycerol + Diglucosyl-1,2 diisoheptadecanoylglycerol <-> 24 CMP + 24 H+ + Isoheptadecanoyllipoteichoic acid (n=24), linked, unsubstituted in the cytosol. isoheptadecanoyl-lipoteichoic acid synthesis (n=24), linked, unsubstituted (EC 2.7.8.12), no gene assigned. MetaNetX MNXR28749.
- Isoheptadecanoyllipoteichoic acid (n=24), linked, unsubstituted + 24 UDPglucose <-> 24 H+ + Isoheptadecanoyllipoteichoic acid (n=24), linked, glucose substituted + 24 UDP in the cytosol. Isoheptadecanoyl-lipoteichoic acid synthesis n=24 linked glucose substituted, no gene assigned. MetaNetX MNXR80537.
- 24 D-alanine + 24 ATP + Isoheptadecanoyllipoteichoic acid (n=24), linked, unsubstituted -> 24 AMP + 24 H2O + Isoheptadecanoyllipoteichoic acid (n=24), linked, D-alanine substituted + 24 Diphosphate in the cytosol. Isoheptadecanoyl-lipoteichoic acid synthesis n=24 unlinked D-alanine substituted, encoded by HMPREF0347_RS12095. MetaNetX MNXR28776.
- Isoheptadecanoyllipoteichoic acid (n=24), linked, unsubstituted + 24 UDP-N-acetyl-alpha-D-glucosamine(2-) <-> 24 H+ + Isoheptadecanoyllipoteichoic acid (n=24), linked, N-acetyl-D-glucosamine + 24 UDP in the cytosol. isoheptadecanoyl-lipoteichoic acid synthesis (n=24), linked, N-acetylglucosamine substituted (EC 2.7.8.-), encoded by HMPREF0347_RS14240. MetaNetX MNXR67457.
- D-Glucosamine 1-phosphate <-> D-Glucosamine 6-phosphate in the cytosol. phosphoglucosamine mutase (EC 5.4.2.10), encoded by 553209.3.133_3.peg or 553209.3.1673_3.peg or 553209.3.336_3.peg. MetaNetX MNXR4183.
- Glycerol 3-phosphate + Stearoyl-CoA (n-C18:0CoA) -> 1-octadecanoyl-sn-glycerol 3-phosphate + CoA in the cytosol. Stearoyl-glycerol-3-phosphate O-acyltransferase, encoded by WP_002360243.1 or (HMPREF0347_RS16215 and HMPREF0347_RS17970). MetaNetX MNXR92341.
- 1,2-Diacyl-sn-glycerol (dioctadecanoyl, n-C18:0) + UDPglucose -> H+ + Monoglucosyl-1,2 distearoylglycerol + UDP in the cytosol. Stearoyl-UDP-glucosyltransferase monoglucosyl, no gene assigned. MetaNetX MNXR94335.
- Monoglucosyl-1,2 distearoylglycerol + UDPglucose -> Diglucosyl-1,2 distearoylglycerol + H+ + UDP in the cytosol. Stearoyl-UDP-glucosyltransferase diglucosyl, no gene assigned. MetaNetX MNXR80518.
- 24 CDPglycerol + Diglucosyl-1,2 distearoylglycerol <-> 24 CMP + 24 H+ + Stearoyllipoteichoic acid (n=24), linked, unsubstituted in the cytosol. stearoyl-lipoteichoic acid synthesis (n=24), linked, unsubstituted (EC 2.7.8.12), no gene assigned. MetaNetX MNXR28748.
- Stearoyllipoteichoic acid (n=24), linked, unsubstituted + 24 UDPglucose <-> 24 H+ + Stearoyllipoteichoic acid (n=24), linked, glucose substituted + 24 UDP in the cytosol. Stearoyl-lipoteichoic acsd synthesis n=24 linked glucose substituted, no gene assigned. MetaNetX MNXR80536.
- 24 D-alanine + 24 ATP + Stearoyllipoteichoic acid (n=24), linked, unsubstituted -> 24 AMP + 24 H2O + 24 Diphosphate + Stearoyllipoteichoic acid (n=24), linked, D-alanine substituted in the cytosol. Stearoyl-lipoteichoic acid synthesis n=24 unlinked D-alanine substituted, encoded by HMPREF0347_RS12095. MetaNetX MNXR28775.
- Stearoyllipoteichoic acid (n=24), linked, unsubstituted + 24 UDP-N-acetyl-alpha-D-glucosamine(2-) <-> 24 H+ + Stearoyllipoteichoic acid (n=24), linked, N-acetyl-D-glucosamine + 24 UDP in the cytosol. stearoyl-lipoteichoic acid synthesis (n=24), linked, N-acetylglucosamine substituted (EC 2.7.8.-), encoded by HMPREF0347_RS14240. MetaNetX MNXR67456.
- Glycerol 3-phosphate + Tetradecanoyl-CoA (n-C14:0CoA) <-> 1-tetradecanoyl-sn-glycerol 3-phosphate + CoA in the cytosol. Tetradecanoyl-CoA(myristoyl)-glycerol-3-phosphate O-acyltransferase, encoded by WP_002360243.1 or (HMPREF0347_RS16215 and HMPREF0347_RS17970). MetaNetX MNXR28660.
- dTDP-4-dehydro-6-deoxy-alpha-D-glucose(2-) -> dTDP-4-dehydro-6-deoxy-L-mannose(2-) in the cytosol. DTDP-4-Dehydrorhamnose 3, 5-Epimerase (EC 5.1.3.13), encoded by WP_002356893.1 or HMPREF0347_RS14265. MetaNetX MNXR74752.
- 24 CDPglycerol + Diglucosyl-1,2 dianteisoheptadecanoylglycerol <-> Anteisoheptadecanoyllipoteichoic acid (n=24), linked, unsubstituted + 24 CMP + 24 H+ in the cytosol. anteisoheptadecanoyl-lipoteichoic acid synthesis (n=24), linked, unsubstituted (EC 2.7.8.12), no gene assigned. MetaNetX MNXR28750.
- Anteisoheptadecanoyllipoteichoic acid (n=24), linked, unsubstituted + 24 UDPglucose <-> Anteisoheptadecanoyllipoteichoic acid (n=24), linked, glucose substituted + 24 H+ + 24 UDP in the cytosol. Anteisoheptadecanoyl-lipoteichoic acid synthesis n=24 linked glucose substituted, no gene assigned. MetaNetX MNXR80538.
- Anteisoheptadecanoyllipoteichoic acid (n=24), linked, unsubstituted + 24 D-alanine + 24 ATP -> Anteisoheptadecanoyllipoteichoic acid (n=24), linked, D-alanine substituted + 24 AMP + 24 H2O + 24 Diphosphate in the cytosol. Anteisoheptadecanoyl-lipoteichoic acid synthesis n=24 unlinked D-alanine substituted, encoded by HMPREF0347_RS12095. MetaNetX MNXR28777.
- Anteisoheptadecanoyllipoteichoic acid (n=24), linked, unsubstituted + 24 UDP-N-acetyl-alpha-D-glucosamine(2-) <-> Anteisoheptadecanoyllipoteichoic acid (n=24), linked, N-acetyl-D-glucosamine + 24 H+ + 24 UDP in the cytosol. anteisoheptadecanoyl-lipoteichoic acid synthesis (n=24), linked, N-acetylglucosamine substituted (EC 2.7.8.-), encoded by HMPREF0347_RS14240. MetaNetX MNXR67458.
- 24 D-alanine + 24 ATP + Myristoyllipoteichoic acid (n=24), linked, unsubstituted -> 24 AMP + 24 H2O + Myristoyllipoteichoic acid (n=24), linked, D-alanine substituted + 24 Diphosphate in the cytosol. Myristoyl-lipoteichoic acid synthesis n=24 unlinked D-alanine substituted, encoded by HMPREF0347_RS12095. MetaNetX MNXR94336.
- 24 D-alanine + 24 ATP + Palmitoyllipoteichoic acid (n=24), linked, unsubstituted -> 24 AMP + 24 H2O + Palmitoyllipoteichoic acid (n=24), linked, D-alanine substituted + 24 Diphosphate in the cytosol. Palmitoyl-lipoteichoic acid synthesis n=24 unlinked D-alanine substituted, encoded by HMPREF0347_RS12095. MetaNetX MNXR28773.
- Anteisopentadecanoyllipoteichoic acid (n=24), linked, unsubstituted + 24 D-alanine + 24 ATP -> Anteisopentadecanoyllipoteichoic acid (n=24), linked, D-alanine substituted + 24 AMP + 24 H2O + 24 Diphosphate in the cytosol. Anteisopentadecanoyl-lipoteichoic acid synthesis n=24 unlinked D-alanine substituted, encoded by HMPREF0347_RS12095. MetaNetX MNXR80543.
- 24 D-alanine + 24 ATP + Isotetradecanoyllipoteichoic acid (n=24), linked, unsubstituted -> 24 AMP + 24 H2O + Isotetradecanoyllipoteichoic acid (n=24), linked, D-alanine substituted + 24 Diphosphate in the cytosol. Isotetradecanoyl-lipoteichoic acid synthesis n=24 unlinked D-alanine substituted, encoded by HMPREF0347_RS12095. MetaNetX MNXR28778.
- 24 D-alanine + 24 ATP + Isopentadecanoyllipoteichoic acid (n=24), linked, unsubstituted -> 24 AMP + 24 H2O + Isopentadecanoyllipoteichoic acid (n=24), linked, D-alanine substituted + 24 Diphosphate in the cytosol. Isopentadecanoyl-lipoteichoic acid synthesis n=24 unlinked D-alanine substituted, encoded by HMPREF0347_RS12095. MetaNetX MNXR28779.
- 24 D-alanine + 24 ATP + Isohexadecanoyllipoteichoic acid (n=24), linked, unsubstituted -> 24 AMP + 24 H2O + Isohexadecanoyllipoteichoic acid (n=24), linked, D-alanine substituted + 24 Diphosphate in the cytosol. Isohexadecanoyl-lipoteichoic acid synthesis n=24 unlinked D-alanine substituted, encoded by HMPREF0347_RS12095. MetaNetX MNXR28781.
- Myristoyllipoteichoic acid (n=24), linked, unsubstituted + 24 UDP-N-acetyl-alpha-D-glucosamine(2-) <-> 24 H+ + Myristoyllipoteichoic acid (n=24), linked, N-acetyl-D-glucosamine + 24 UDP in the cytosol. myristoyl-lipoteichoic acid synthesis (n=24), linked, N-acetylglucosamine substituted (EC 2.7.8.-), encoded by HMPREF0347_RS14240. MetaNetX MNXR67455.
- Palmitoyllipoteichoic acid (n=24), linked, unsubstituted + 24 UDP-N-acetyl-alpha-D-glucosamine(2-) <-> 24 H+ + Palmitoyllipoteichoic acid (n=24), linked, N-acetyl-D-glucosamine + 24 UDP in the cytosol. palmitoyl-lipoteichoic acid synthesis (n=24), linked, N-acetylglucosamine substituted (EC 2.7.8.-), encoded by HMPREF0347_RS14240. MetaNetX MNXR67454.
- Anteisopentadecanoyllipoteichoic acid (n=24), linked, unsubstituted + 24 UDP-N-acetyl-alpha-D-glucosamine(2-) <-> Anteisopentadecanoyllipoteichoic acid (n=24), linked, N-acetyl-D-glucosamine + 24 H+ + 24 UDP in the cytosol. anteisopentadecanoyl-lipoteichoic acid synthesis (n=24), linked, N-acetylglucosamine substituted (EC 2.7.8.-), encoded by HMPREF0347_RS14240. MetaNetX MNXR67461.
- Isotetradecanoyllipoteichoic acid (n=24), linked, unsubstituted + 24 UDP-N-acetyl-alpha-D-glucosamine(2-) <-> 24 H+ + Isotetradecanoyllipoteichoic acid (n=24), linked, N-acetyl-D-glucosamine + 24 UDP in the cytosol. isotetradecanoyl-lipoteichoic acid synthesis (n=24), linked, N-acetylglucosamine substituted (EC 2.7.8.-), encoded by HMPREF0347_RS14240. MetaNetX MNXR67459.
- Isopentadecanoyllipoteichoic acid (n=24), linked, unsubstituted + 24 UDP-N-acetyl-alpha-D-glucosamine(2-) <-> 24 H+ + Isopentadecanoyllipoteichoic acid (n=24), linked, N-acetyl-D-glucosamine + 24 UDP in the cytosol. isopentadecanoyl-lipoteichoic acid synthesis (n=24), linked, N-acetylglucosamine substituted (EC 2.7.8.-), encoded by HMPREF0347_RS14240. MetaNetX MNXR67460.
- Isohexadecanoyllipoteichoic acid (n=24), linked, unsubstituted + 24 UDP-N-acetyl-alpha-D-glucosamine(2-) <-> 24 H+ + Isohexadecanoyllipoteichoic acid (n=24), linked, N-acetyl-D-glucosamine + 24 UDP in the cytosol. isohexadecanoyl-lipoteichoic acid synthesis (n=24), linked, N-acetylglucosamine substituted (EC 2.7.8.-), encoded by HMPREF0347_RS14240. MetaNetX MNXR67462.
- H+ + NADPH + UDP-N-acetyl-3-O-(1-carboxyvinyl)-D-glucosamine -> NADP+ + UDP-N-acetylmuramate in the cytosol. UDP-N-acetylenolpyruvoylglucosamine reductase (EC 1.1.1.158), encoded by WP_002356404.1 or HMPREF0347_RS12155. MetaNetX MNXR55988.
- L-alanine + ATP + UDP-N-acetylmuramate -> ADP + H+ + phosphate + UDP-N-acetylmuramoyl-L-alanine in the cytosol. UDP-N-acetylmuramoyl-L-alanine synthetase (EC 6.3.2.8), encoded by HMPREF0347_RS15330. MetaNetX MNXR55986.
- ATP + D-Glutamate + UDP-N-acetylmuramoyl-L-alanine -> ADP + H+ + phosphate + UDP-N-acetylmuramoyl-L-alanyl-D-glutamate in the cytosol. UDP-N-acetylmuramoyl-L-alanyl-D-glutamate synthetase (EC 6.3.2.9), encoded by HMPREF0347_RS10140 or WP_002373622.1. MetaNetX MNXR5205.
- ATP + L-lysine + UDP-N-acetylmuramoyl-L-alanyl-D-glutamate <-> ADP + H+ + phosphate + UDP-N-acetylmuramoyl-L-alanyl-alpha-D-glutamyl-L-lysine in the cytosol. UDP-N-acetylmuramoyl-L-alanyl-D-glutamate:L-lysine ligase, encoded by WP_002385677.1 or HMPREF0347_RS11880.
- meso-2,6-Diaminoheptanedioate + ATP + UDP-N-acetylmuramoyl-L-alanyl-D-glutamate -> ADP + H+ + phosphate + UDP-N-acetylmuramoyl-L-alanyl-D-gamma-glutamyl-meso-2,6-diaminopimelate in the cytosol. UDP-N-acetylmuramoyl-L-alanyl-D-glutamyl-meso-2,6-diaminopimelate synthetase (EC 6.3.2.13), encoded by WP_002355117.1. MetaNetX MNXR5186.
- D-Alanyl-D-alanine + ATP + UDP-N-acetylmuramoyl-L-alanyl-D-gamma-glutamyl-meso-2,6-diaminopimelate -> ADP + H+ + phosphate + UDP-N-acetylmuramoyl-L-alanyl-D-glutamyl-meso-2,6-diaminopimeloyl-D-alanyl-D-alanine in the cytosol. UDP-N-acetylmuramoyl-L-alanyl-D-glutamyl-meso-2,6-diaminopimeloyl-D-alanyl-D-alanine synthetase (EC 6.3.2.15), encoded by WP_002366255.1. MetaNetX MNXR5251.
- Farnesyl diphosphate + 8 Isopentenyl diphosphate -> 8 Diphosphate + Undecaprenyl diphosphate in the cytosol. Undecaprenyl diphosphate synthase (EC 2.5.1.31), encoded by HMPREF0347_RS13090. MetaNetX MNXR55990.

Subsystem: Cell wall biosynthesis